Cardiolipin Biosynthesis CL(11:0/16:0/17:0/i-22:0) (SMP0184676)

Organism: Homo sapiens
Category: Metabolite Pathway / Metabolic

Summary
Cardiolipin (CL) is an important component of the inner mitochondrial membrane where it constitutes about 20% of the total lipid composition. It is essential for the optimal function of numerous enzymes that are involved in mitochondrial energy metabolism (Wikipedia). Cardiolipin biosynthesis occurs mainly in the mitochondria, but there also exists an alternative synthesis route for CDP-diacylglycerol that takes place in the endoplasmic reticulum. This second route may supplement this pathway. All membrane-localized enzymes are coloured dark green in the image. First, dihydroxyacetone phosphate (or glycerone phosphate) from glycolysis is used by the cytosolic enzyme glycerol-3-phosphate dehydrogenase [NAD(+)] to synthesize sn-glycerol 3-phosphate. Second, the mitochondrial outer membrane enzyme glycerol-3-phosphate acyltransferase esterifies an acyl-group to the sn-1 position of sn-glycerol 3-phosphate to form 1-acyl-sn-glycerol 3-phosphate (lysophosphatidic acid or LPA). Third, the enzyme 1-acyl-sn-glycerol-3-phosphate acyltransferase converts LPA into phosphatidic acid (PA or 1,2-diacyl-sn-glycerol 3-phosphate) by esterifying an acyl-group to the sn-2 position of the glycerol backbone. PA is then transferred to the inner mitochondrial membrane to continue cardiolipin synthesis. Fourth, magnesium-dependent phosphatidate cytidylyltransferase catalyzes the conversion of PA into CDP-diacylglycerol. Fifth, CDP-diacylglycerol--glycerol-3-phosphate 3-phosphatidyltransferase synthesizes phosphatidylglycerophosphate (PGP). Sixth, phosphatidylglycerophosphatase and protein-tyrosine phosphatase dephosphorylates PGP to form phosphatidylglycerol (PG). Last, cardiolipin synthase catalyzes the synthesis of cardiolipin by transferring a phosphatidyl group from a second CDP-diacylglycerol to PG. It requires a divalent metal cation cofactor.

References
PMID 16678169, PMID 21173190, PMID 22409430, PMID 16460752, PMID 24549054, PMID 7772607, PMID 14702039, PMID 17974005